One subsystem of Gut microbiome atlas model msp_0015, a genome-scale metabolic model of Roseburia faecis (metagenomic species pangenome msp_0015): 11 reactions.
The model file names no subsystems; reactions are grouped by the subsystem or pathway that their identifiers have in BiGG, VMH, KEGG or MetaCyc, so a group may be only a fragment of its pathway.

1. butyraldehyde:NAD+ oxidoreductase (CoA-acetylating), EC 1.2.1.10, 1.2.1.57
   NAD + CoA + Butanal => NADH + H+ + Butyryl-CoA  (cytosol)

2. Butanoyl-CoA:orthophosphate butanoyltransferase, EC 2.3.1.19
   Phosphate + H+ + Butyryl-CoA <=> CoA + Butanoylphosphate  (cytosol)

3. ATP:butyrate 1-phosphotransferase, EC 2.7.2.7
   ADP + Butanoylphosphate => ATP + H+ + Butyrate  (cytosol)

4. 4-Hydroxybutanoate:NAD+ oxidoreductase, EC 1.1.1.61
   NADH + H+ + 4-Oxobutanoate => NAD + 4-Hydroxybutanoate  (cytosol)

5. acetyl-CoA: 4-hydroxybutanoate CoA transferase, EC 2.8.3.-
   Acetyl-CoA + 4-Hydroxybutanoate <=> Acetate + 4-Hydroxybutyryl-CoA  (cytosol)

6. 4-hydroxybutyryl-CoA dehydratase, EC 4.2.1.120
   4-Hydroxybutyryl-CoA <=> H2O + 3-Butenoyl-CoA  (cytosol)

7. Vinylacetyl-CoA delta3-delta2-isomerase, EC 5.3.3.3
   3-Butenoyl-CoA <=> Crotonyl-CoA  (cytosol)

8. (R,R)-Butane-2,3-diol:NAD+ oxidoreductase, EC 1.1.1.4
   NAD + BDOH <=> NADH + H+ + ACTN  (cytosol)

9. (S,S)-Butane-2,3-diol:NAD+ oxidoreductase, EC 1.1.1.76
   NADH + H+ + ACTN => NAD + (S,S)-2,3-Butanediol  (cytosol)

10. rxn02527, EC 1.1.1.-
   NADH + H+ + Butanal => NAD + n-Butanol  (cytosol)

11. rxn02528, EC 1.1.1.-
   NADPH + H+ + Butanal <=> NADP + n-Butanol  (cytosol)

Subsystem: Butanoate metabolism